2-Acyl-sn-glycero-3-phosphoglycerol (n-C12:0) metabolism (SMP0678076)

Organism: Helicobacter pylori (strain ATCC 700392 / 26695)
Category: Metabolite Pathway / Metabolic
Propagated by homology from SMP0653530

Summary:
The metabolism of 1-Acyl-sn-glycero-3-phosphoethanolamine compounds represents a tightly coordinated sequence of biosynthetic and degradative processes that connect lipid metabolism with central carbon pathways such as glycolysis. The pathway typically begins with the formation of glycerol 3-phosphate, generated through the NADPH-dependent reduction of dihydroxyacetone phosphate (DHAP) by glycerol-3-phosphate dehydrogenase, linking the lipid pathway to glycolytic intermediates. This glycerol 3-phosphate then serves as a foundational scaffold for phospholipid biosynthesis. In the first acylation step, glycerol-3-phosphate acyltransferase transfers an acyl group from a corresponding acyl-CoA (such as lauroyl-, myristoyl-, or palmitoyl-CoA) to the sn-1 position, producing a lysophosphatidic acid (LysoPA) species. A second acyl chain, typically unsaturated, is added at the sn-2 position by 1-acylglycerol-3-phosphate O-acyltransferase, forming a fully acylated phosphatidic acid (PA). This PA is then activated by CDP-diglyceride synthetase using cytidine triphosphate (CTP) to yield CDP-diacylglycerol (CDP-DG), a key intermediate in the biosynthesis of phospholipids. Through the action of phosphatidylserine synthase, L-serine is incorporated to form phosphatidylserine (PS), which is subsequently decarboxylated by phosphatidylserine decarboxylase to produce phosphatidylethanolamine (PE). This PE can then undergo N-acylation of its ethanolamine headgroup, catalyzed by phospholipase A1, which transfers an additional acyl group (often saturated) from an acyl-CoA to form 1-Acyl-sn-glycero-3-phosphoethanolamine (N-acyl-PE). At this point, the N-acyl-PE molecule may function as a membrane-associated signaling or structural lipid. However, it can also be routed back into central metabolism. Glycerophosphoryl diester phosphodiesterase hydrolyzes the compound to yield 1-acyl-sn-glycerol 3-phosphate, ethanolamine, and a proton. The liberated ethanolamine is further catabolized by ethanolamine ammonia-lyase, which converts it into acetaldehyde and ammonia. Acetaldehyde is then oxidized by acetaldehyde dehydrogenase in the presence of NAD⁺ and Coenzyme A to form acetyl-CoA, a core metabolic intermediate that feeds directly into the TCA cycle or glycolysis via the acetyl-CoA.